Leptolyngbya_sp.O-77 (paromita98/RECONSTRUCTION-OF-GENOME-SCALE-METABOLIC-MODEL): L-aspartate degradation II
Organism: an organism or community that the file does not name
8 reactions and 5 genes.

- NAD + L-Malate <-> H+ + NADH + Oxaloacetate in the cytosol. (S)-malate:NAD+ oxidoreductase (EC 1.1.1.37), encoded by NZ_AP017367_1_4465484_4464633.
- 2-Oxoglutarate + L-Aspartate <-> L-Glutamate + Oxaloacetate in the cytosol. L-Aspartate:2-oxoglutarate aminotransferase (EC 2.6.1.1), encoded by NZ_AP017367_1_1030362_1029211.
- 2-Oxoglutarate + L-Phenylalanine <-> L-Glutamate + Phenylpyruvate in the cytosol. L-Phenylalanine:2-oxoglutarate aminotransferase (EC 2.6.1.1, 2.6.1.57, 2.6.1.27), encoded by NZ_AP017367_1_1030362_1029211 or NZ_AP017367_1_4654066_4652891 or NZ_AP017367_1_504158_505339.
- 2-Oxoglutarate + L-Tyrosine <-> L-Glutamate + p-hydroxyphenylpyruvate in the cytosol. L-Tyrosine:2-oxoglutarate aminotransferase (EC 2.6.1.1), encoded by NZ_AP017367_1_1030362_1029211 or NZ_AP017367_1_4654066_4652891 or NZ_AP017367_1_504158_505339.
- 2-Oxoglutarate + L-Cysteine <-> L-Glutamate + Mercaptopyruvate in the cytosol. L-Cysteine:2-oxoglutarate aminotransferase (EC 2.6.1.1), encoded by NZ_AP017367_1_1030362_1029211 or NZ_AP017367_1_2435402_2436535.
- 2-Oxoglutarate + L-Cysteate <-> L-Glutamate + 3-Sulfopyruvate in the cytosol. L-Cysteate:2-oxoglutarate aminotransferase (EC 2.6.1.1), encoded by NZ_AP017367_1_1030362_1029211.
- 2-Oxoglutarate + 3-Sulfinoalanine <-> L-Glutamate + 3-Sulfinopyruvate in the cytosol. 3-Sulfino-L-alanine:2-oxoglutarate aminotransferase (EC 2.6.1.1), encoded by NZ_AP017367_1_1030362_1029211.
- 2-Oxoglutarate + (2S,4R)-2-amino-4-hydroxypentanedioate <-> L-Glutamate + (2R)-2-hydroxy-4-oxopentanedioate in the cytosol. L-erythro-4-Hydroxyglutamate:2-oxoglutarate aminotransferase (EC 2.6.1.1), encoded by NZ_AP017367_1_1030362_1029211.

Genes: NZ_AP017367_1_4465484_4464633, NZ_AP017367_1_1030362_1029211, NZ_AP017367_1_4654066_4652891, NZ_AP017367_1_504158_505339, NZ_AP017367_1_2435402_2436535